Organism: Mus musculus
Category: Metabolic
Propagated by homology from PW041129

Description
A triglyceride (TG, triacylglycerol, TAG, or triacylglyceride) is an ester derived from glycerol and three fatty acids. Triglycerides are the main constituents of body fat in humans and other animals, as well as vegetable fat. They are also present in the blood to enable the bidirectional transference of adipose fat and blood glucose from the liver, and are a major component of human skin oils. (Wikipedia) De novo biosynthesis of triglycerides is also known as the phosphatidic acid pathway, and it is mainly associated with the liver and adipose tissue. All membrane-localized enzymes are coloured dark green in the image. First, dihydroxyacetone phosphate (or glycerone phosphate) from glycolysis is used by the cytosolic enzyme glycerol-3-phosphate dehydrogenase [NAD(+)] to synthesize sn-glycerol 3-phosphate. Second, the mitochondrial outer membrane enzyme glycerol-3-phosphate acyltransferase esterifies an acyl-group to the sn-1 position of sn-glycerol 3-phosphate to form 1-acyl-sn-glycerol 3-phosphate (lysophosphatidic acid or LPA). The next three steps are localized to the endoplasmic reticulum membrane. The enzyme 1-acyl-sn-glycerol-3-phosphate acyltransferase converts LPA into phosphatidic acid (1,2-diacyl-sn-glycerol 3-phosphate) by esterifying an acyl-group to the sn-2 position of the glycerol backbone. Next, magnesium-dependent phosphatidate phosphatase catalyzes the conversion of phosphatidic acid into diacylglycerol. Last, the enzyme diacylglycerol O-acyltransferase synthesizes triacylglycerol from diacylglycerol and a fatty acyl-CoA.

Proteins
Glycerol-3-phosphate dehydrogenase [NAD(+)], cytoplasmic (Gpd1, P13707)

Metabolites
Anteisotridecanoyl-CoA; Coenzyme A; DG(i-20:0/a-13:0/0:0); Dihydroxyacetone phosphate; Docosanoyl-CoA; Glycerol 3-phosphate; Hydrogen Ion; Isoeicosanoyl-CoA; LysoPA(i-20:0/0:0); NAD; NADH; PA(i-20:0/a-13:0); Phosphate; TG(i-20:0/a-13:0/22:0); Water

Reactions among these elements
1. Dihydroxyacetone phosphate + NADH => Glycerol 3-phosphate + NAD; enzyme: Glycerol-3-phosphate dehydrogenase [NAD(+)], cytoplasmic (Gpd1)
2. Isoeicosanoyl-CoA + Glycerol 3-phosphate => Coenzyme A + LysoPA(i-20:0/0:0); enzyme: Glycerol-3-phosphate acyltransferase (Gpam)
3. LysoPA(i-20:0/0:0) + Anteisotridecanoyl-CoA => Coenzyme A + PA(i-20:0/a-13:0); enzyme: 1-Acyl-sn-glycerol-3-phosphate acyltransferase (Agpat2)
4. PA(i-20:0/a-13:0) + Water => DG(i-20:0/a-13:0/0:0) + Phosphate; enzyme: Phosphatidate phosphatase (Lpin1)
5. DG(i-20:0/a-13:0/0:0) + Docosanoyl-CoA => TG(i-20:0/a-13:0/22:0) + Coenzyme A; enzyme: Diacylglycerol O-acyltransferase

Pathway: De Novo Triacylglycerol Biosynthesis TG(i-20:0/a-13:0/22:0) (PW149394)